One subsystem of AGORA2 Escherichia coli DEC1E, a genome-scale metabolic model of Escherichia coli DEC1E, version 2.01: 182 reactions and 4 genes.

1. 1-hydroxy S-ibuprofen beta-glucuronidase
   1-hydroxy S-ibuprofen-glucuronide + H2O → 1-hydroxy S-ibuprofen + D-glucuronate + H+  (cytosol)
   Genes: 868137.3.1852_56.peg

2. 1-OH-midazolam-glucuronide beta-glucuronidase
   1-OH-midazolam-glucuronide + H2O → 1-OH-midazolam + D-glucuronate  (cytosol)
   Genes: 868137.3.1852_56.peg

3. 2-hydroxy-atorvastatin-acyl-glucuronide beta-glucuronidase
   2-hydroxy-atorvastatin-acyl-glucuronide + H2O → 2-hydroxy-atorvastatin-acid / ortho-hydroxy-atorvastatin acid + D-glucuronate + H+  (cytosol)
   Genes: 868137.3.1852_56.peg

4. 2-hydroxy-atorvastatin-lactone-glucuronide beta-glucuronidase
   2-hydroxy-atorvastatin-lactone-glucuronide + H2O → 2-hydroxy-atorvastatin-lactone / ortho-hydroxy-atorvastatin lactone + D-glucuronate  (cytosol)
   Genes: 868137.3.1852_56.peg

5. 2-hydroxy-S-ibuprofen beta-glucuronidase
   2-hydroxy S-ibuprofen-glucuronide + H2O → 2-hydroxy-S-ibuprofen + D-glucuronate + H+  (cytosol)
   Genes: 868137.3.1852_56.peg

6. 2-Hydroxy Carbamazepine Glucuronide beta-glucuronidase
   2-Hydroxy Carbamazepine Glucuronide + H2O → 2-Hydroxycarbamazepine + D-glucuronate  (cytosol)
   Genes: 868137.3.1852_56.peg

7. 2-Hydroxymetronidazole Glucuronide beta-glucuronidase
   2-Hydroxymetronidazole Glucuronide + H2O → 2-Hydroxymetronidazole + D-glucuronate  (cytosol)
   Genes: 868137.3.1852_56.peg

8. 3-hydroxy S-ibuprofen beta-glucuronidase
   3-hydroxy S-ibuprofen-glucuronide + H2O → 3-hydroxy S-ibuprofen + D-glucuronate + H+  (cytosol)
   Genes: 868137.3.1852_56.peg

9. 3-Hydroxy Carbamazepine Glucuronide beta-glucuronidase
   3-Hydroxy Carbamazepine Glucuronide + H2O → 3-Hydroxycarbamazepine + D-glucuronate  (cytosol)
   Genes: 868137.3.1852_56.peg

10. 3-Hydroxydesloratadine Glucuronide beta-glucuronidase
   3-Hydroxydesloratadine Glucuronide + H2O → 3-Hydroxydesloratadine + D-glucuronate  (cytosol)
   Genes: 868137.3.1852_56.peg

11. 3-Hydroxy N-Desethylamiodarone Glucuronide (3-Hydroxy_MDEA_Glc) (M15) beta-glucuronidase
   3-Hydroxy N-Desethylamiodarone Glucuronide (3-Hydroxy_MDEA_Glc) (M15) + H2O → 3-Hydroxy N-Desethylamiodarone (3-Hydroxy_MDEA) (M8) + D-glucuronate  (cytosol)
   Genes: 868137.3.1852_56.peg

12. 3-Hydroxymorphinan O-Glucuronide beta-glucuronidase
   3-Hydroxymorphinan O-Glucuronide + H2O → 3-Hydroxymorphinan + D-glucuronate  (cytosol)
   Genes: 868137.3.1852_56.peg

13. 4-Dehydroxytempol 1-O-Glucuronide beta-glucuronidase
   4-Dehydroxytempol 1-O-Glucuronide + H2O → 4-Dehydroxytempol + D-glucuronate + H+  (cytosol)
   Genes: 868137.3.1852_56.peg

14. 4-OH-midazolam-glucuronide beta-glucuronidase
   4-OH-midazolam-glucuronide + H2O → 4-OH-midazolam + D-glucuronate  (cytosol)
   Genes: 868137.3.1852_56.peg

15. 4-Hydroxydiclofenac Glucuronide beta-glucuronidase
   4-Hydroxydiclofenac Glucuronide + H2O → 4-Hydroxydiclofenac + D-glucuronate + H+  (cytosol)
   Genes: 868137.3.1852_56.peg

16. 4-Hydroxybenzyl Ketoprofen Glucuronide beta-glucuronidase
   4-Hydroxybenzyl Ketoprofen Glucuronide + H2O → 4-Hydroxybenzyl Ketoprofen + D-glucuronate + H+  (cytosol)
   Genes: 868137.3.1852_56.peg

17. 4-Hydroxy Levamisole Glucuronide beta-glucuronidase
   4-Hydroxy Levamisole Glucuronide + H2O → 4-Hydroxy Levamisole (M1) + D-glucuronate  (cytosol)
   Genes: 868137.3.1852_56.peg

18. 4-Hydroxymethamphetamine Glucuronide beta-glucuronidase
   4-Hydroxymethamphetamine Glucuronide + H2O → 4-Hydroxymethamphetamine + D-glucuronate + H+  (cytosol)
   Genes: 868137.3.1852_56.peg

19. 4-Hydroxypropranolol Glucuronide beta-glucuronidase
   4-Hydroxypropranolol Glucuronide + H2O → 4-Hydroxypropanolol + D-glucuronate  (cytosol)
   Genes: 868137.3.1852_56.peg

20. 4-Hydroxy Triazolam Glucuronide beta-glucuronidase
   4-Hydroxy Triazolam Glucuronide + H2O → 4-Hydroxytriazolam + D-glucuronate  (cytosol)
   Genes: 868137.3.1852_56.peg

21. 4-Hydroxyvoriconazole Glucuronide beta-glucuronidase
   4-Hydroxyvoriconazole Glucuronide + H2O → 4-Hydroxyvoriconazole + D-glucuronate + H+  (cytosol)
   Genes: 868137.3.1852_56.peg

22. Dihydrouracil Dehydrogenase (NADP) (5,6-dihydro-fluorouracil)
   5,6-Dihydro-5-fluorouracil + NADP+ ⇌ 5-Fluorouracil + H+ + NADPH  (cytosol)
   Genes: 868137.3.2698_36.peg

23. 5-hydroxy-fluvastatin-glucuronide beta-glucuronidase
   5-hydroxy-fluvastatin-glucuronide + H2O → 5-hydroxy-fluvastatin + D-glucuronate  (cytosol)
   Genes: 868137.3.1852_56.peg

24. 5-Hydroxy-Sulfapyridine-O-Glucuronide beta-glucuronidase
   5-Hydroxy-Sulfapyridine-O-Glucuronide + H2O → 5-Hydroxy-Sulfapyridine + D-glucuronate + H+  (cytosol)
   Genes: 868137.3.1852_56.peg

25. 6-beta-OH-gliclazide-glucuronide beta-glucuronidase
   6-beta-OH-gliclazide-glucuronide + H2O → 6-beta-OH-gliclazide + D-glucuronate  (cytosol)
   Genes: 868137.3.1852_56.peg

26. 6-hydroxy-fluvastatin-glucuronide beta-glucuronidase
   6-hydroxy-fluvastatin-glucuronide + H2O → 6-hydroxy-fluvastatin + D-glucuronate  (cytosol)
   Genes: 868137.3.1852_56.peg

27. 7-beta-OH-gliclazide beta-glucuronidase
   7-beta-OH-gliclazide-glucuronide + H2O → 7-beta-OH-gliclazide + D-glucuronate  (cytosol)
   Genes: 868137.3.1852_56.peg

28. 7-hydroxy-Efavirenz Glucuronide beta-glucuronidase
   7-hydroxy-Efavirenz Glucuronide + H2O → 7-hydroxy-Efavirenz + D-glucuronate + H+  (cytosol)
   Genes: 868137.3.1852_56.peg

29. 8 14-Dihydroxyefavirenz Glucuronide beta-glucuronidase
   8,14-Dihydroxyefavirenz Glucuronide + H2O → 8,14-Dihydroxyefavirenz + D-glucuronate + H+  (cytosol)
   Genes: 868137.3.1852_56.peg

30. 8-hydroxy-Efavirenz Glucuronide beta-glucuronidase
   8-hydroxy-Efavirenz Glucuronide + H2O → 8-hydroxy-Efavirenz + D-glucuronate + H+  (cytosol)
   Genes: 868137.3.1852_56.peg

31. 5-aminosalicylic acid acetylation
   5-Aminosalicylic Acid (Mesalamine) + Acetyl-CoA → N-Acetyl-5-Aminosalicylic Acid + CoA  (cytosol)
   Genes: 868137.3.1719_48.peg

32. Acetaminophen glucuronide beta-glucuronidase
   Acetaminophen glucuronide + H2O → acetaminophen/ paracetamol + D-glucuronate  (cytosol)
   Genes: 868137.3.1852_56.peg

33. Acetaminophen Glucuronide beta-glucuronidase
   Acetaminophen Glucuronide + H2O → acetaminophen/ paracetamol + D-glucuronate  (cytosol)
   Genes: 868137.3.1852_56.peg

34. Acetyl 4-Aminobenzoylglycine Glucuronide beta-glucuronidase
   Acetyl 4-Aminobenzoylglycine Glucuronide + H2O → Acetyl 4-Aminobenzoylglycine + D-glucuronate  (cytosol)
   Genes: 868137.3.1852_56.peg

35. Glycerone Phosphate Phosphohydrolase (Fostamatinib), periplasmatic
   O2 [periplasm] + R788 (Fostamatinib) [periplasm] → CO2 [periplasm] + H+ [cytosol] + phosphate [cytosol] + R406 [periplasm]

36. 4-Hydroxyalprazolam Glucuronide beta-glucuronidase
   4-Hydroxyalprazolam Glucuronide + H2O → 4-Hydroxyalprazolam + D-glucuronate  (cytosol)
   Genes: 868137.3.1852_56.peg

37. Alpha-Hydroxyalprazolam Glucuronide beta-glucuronidase
   Alpha-Hydroxyalprazolam Glucuronide + H2O → Alpha-Hydroxyalprazolam + D-glucuronate  (cytosol)
   Genes: 868137.3.1852_56.peg

38. Desmethylalfentanil Glucuronide (AM14 Glucuronide) beta-glucuronidase
   Desmethylalfentanil Glucuronide (AM14 Glucuronide) + H2O → Desmethylalfentanil (AM14) + D-glucuronate + H+  (cytosol)
   Genes: 868137.3.1852_56.peg

39. AM1c-glucuronide (cyclosporine) beta-glucuronidase
   AM1c-glucuronide (cyclosporine) + H2O → AM1c (cyclosporine) + D-glucuronate  (cytosol)
   Genes: 868137.3.1852_56.peg

40. N-(4-Hydroxyphenyl)Propanamide Glucuronide (AM5 Glucuronide) beta-glucuronidase
   N-(4-Hydroxyphenyl)Propanamide Glucuronide (AM5 Glucuronide) + H2O → N-(4-Hydroxyphenyl)Propanamide (AM5) + D-glucuronate + H+  (cytosol)
   Genes: 868137.3.1852_56.peg

41. Desmethylnoralfentanil Glucuronide (AM6 Glucuronide) beta-glucuronidase
   Desmethylnoralfentanil Glucuronide (AM6 Glucuronide) + H2O → Desmethylnoralfentanil (AM6) + D-glucuronate + H+  (cytosol)
   Genes: 868137.3.1852_56.peg

42. Carboxylamiodarone Glucuronide (M19) beta-glucuronidase
   Carboxylamiodarone Glucuronide (M19) + H2O → Carboxylamiodarone (M12) + D-glucuronate + H+  (cytosol)
   Genes: 868137.3.1852_56.peg

43. Amiodarone Glucuronide (M16) beta-glucuronidase
   Amiodarone Glucuronide (M16) + H2O → Amiodarone + D-glucuronate + H+  (cytosol)
   Genes: 868137.3.1852_56.peg

44. Amantadine M6 Glucuronide beta-glucuronidase
   Amantadine M6 Glucuronide + H2O → Oxidation Product Of M3 M6 + D-glucuronate  (cytosol)
   Genes: 868137.3.1852_56.peg

45. 4-Aminobenzoylglycine Glucuronide beta-glucuronidase
   4-Aminobenzoylglycine Glucuronide + H2O → 4-Aminobenzoylglycine + D-glucuronate  (cytosol)
   Genes: 868137.3.1852_56.peg

46. atorvastatin-acyl-glucuronide / G2 beta-glucuronidase
   atorvastatin-acyl-glucuronide / G2 → atorvastatin-lactone + D-glucuronate  (cytosol)
   Genes: 868137.3.1852_56.peg

47. atorvastatin-ether-glucuronide -G1 beta-glucuronidase
   atorvastatin-ether-glucuronide -G1 + 2 H2O → atorvastatin-acid + 2 D-glucuronate  (cytosol)
   Genes: 868137.3.1852_56.peg

48. atorvastatin-lactone-ether-glucuronide / G3 beta-glucuronidase
   atorvastatin-lactone-ether-glucuronide / G3 + H2O → atorvastatin-lactone + D-glucuronate  (cytosol)
   Genes: 868137.3.1852_56.peg

49. Bis-(P-Hydroxy-Phenyl)-Pyridyl-2-Methane Glucuronide beta-glucuronidase
   Bis-(P-Hydroxy-Phenyl)-Pyridyl-2-Methane Glucuronide + H2O → (Bis-(P-Hydroxyphenyl)-Pyridyl-2-Methane + D-glucuronate + H+  (cytosol)
   Genes: 868137.3.1852_56.peg

50. BILR M10 beta-glucuronidase
   BILR M10 + H2O → BILR 355 + D-glucuronate + H+  (cytosol)
   Genes: 868137.3.1852_56.peg

51. BILR M12 beta-glucuronidase
   BILR M12 + H2O → BILR M7 + D-glucuronate + H+  (cytosol)
   Genes: 868137.3.1852_56.peg

52. BILR M15 beta-glucuronidase
   BILR M15 + H2O → BILR M14 + D-glucuronate + H+  (cytosol)
   Genes: 868137.3.1852_56.peg

53. BILR M16 beta-glucuronidase
   BILR M16 + H2O → BILR 355 + D-glucuronate + H+  (cytosol)
   Genes: 868137.3.1852_56.peg

54. Bosentan Glucuronide beta-glucuronidase
   Bosentan Glucuronide + H2O → Bosentan + D-glucuronate + H+  (cytosol)
   Genes: 868137.3.1852_56.peg

55. Benzoic Acid Glucuronide beta-glucuronidase
   Benzoic Acid Glucuronide + H2O → benzoate + D-glucuronate + H+  (cytosol)
   Genes: 868137.3.1852_56.peg

56. S-carboxy ibuprofen beta-glucuronidase
   S-carboxy ibuprofen glucuronide + H2O → S-carboxy ibuprofen + D-glucuronate + H+  (cytosol)
   Genes: 868137.3.1852_56.peg

57. Carbamazepine Glucuronide beta-glucuronidase
   Carbamazepine Glucuronide + H2O → Carbamazepine + D-glucuronate  (cytosol)
   Genes: 868137.3.1852_56.peg

58. Cytochrome Cbb3 oxidase (Ubiquinol), periplasmatic
   4 H+ [cytosol] + 0.5 O2 [cytosol] + Ubiquinol-8 [cytosol] → H2O [cytosol] + 4 H+ [periplasm] + Ubiquinone-8 [cytosol]

59. CD6168 Glucuronide beta-glucuronidase
   CD6168 Glucuronide + H2O → CD6168 + D-glucuronate + 2 H+  (cytosol)
   Genes: 868137.3.1852_56.peg

60. Chloramphenicol 3-Glucuronide beta-glucuronidase
   Chloramphenicol 3-Glucuronide + H2O → Chloramphenicol + D-glucuronate  (cytosol)
   Genes: 868137.3.1852_56.peg

61. Carboxycelecoxib Glucuronide beta-glucuronidase
   Carboxycelecoxib Glucuronide + H2O → Carboxycelecoxib + D-glucuronate + H+  (cytosol)
   Genes: 868137.3.1852_56.peg

62. Celecoxib Glucuronide beta-glucuronidase
   Celecoxib Glucuronide + H2O → Celecoxib + D-glucuronate  (cytosol)
   Genes: 868137.3.1852_56.peg

63. Clopidogrel Acyl-Beta-D-Glucuronide beta-glucuronidase
   Clopidogrel Acyl-Beta-D-Glucuronide + H2O → Clopidogrel Carboxylic Acid + D-glucuronate  (cytosol)
   Genes: 868137.3.1852_56.peg

64. cerivastatin-M1-glucuronide beta-glucuronidase
   cerivastatin-M1-glucuronide + H2O → cerivastatin-M1 + D-glucuronate  (cytosol)
   Genes: 868137.3.1852_56.peg

65. cerivastatin-M23-glucuronide beta-glucuronidase
   cerivastatin-M23-glucuronide + H2O → cerivastatin-M23 + D-glucuronate  (cytosol)
   Genes: 868137.3.1852_56.peg

66. Deaminated Amiodarone Glucuronide (M14) beta-glucuronidase
   Deaminated Amiodarone Glucuronide (M14) + H2O → Deaminated Amiodarone (M5) + D-glucuronate  (cytosol)
   Genes: 868137.3.1852_56.peg

67. Diclofenac Acyl Glucuronide beta-glucuronidase
   Diclofenac Acyl Glucuronide + H2O → Diclofenac + D-glucuronate + H+  (cytosol)
   Genes: 868137.3.1852_56.peg

68. Di-N-Desethylamiodarone Glucuronide Conjugate (DDEA_Glc) beta-glucuronidase
   Di-N-Desethylamiodarone Glucuronide Conjugate (DDEA_Glc) + H2O → Di-N-Desethylamiodarone (DDEA) + D-glucuronate  (cytosol)
   Genes: 868137.3.1852_56.peg

69. Desmethylastemozole Glucuronide beta-glucuronidase
   Desmethylastemozole Glucuronide + H2O → Desmethylastemizole + D-glucuronate  (cytosol)
   Genes: 868137.3.1852_56.peg

70. Digoxin 16-Glucuronide beta-glucuronidase
   Digoxin 16-Glucuronide + H2O → Digoxin + D-glucuronate + H+  (cytosol)
   Genes: 868137.3.1852_56.peg

71. Deleobuvir Glucuronide beta-glucuronidase
   Deleobuvir Glucuronide + H2O → Deleobuvir + D-glucuronate + 2 H+  (cytosol)
   Genes: 868137.3.1852_56.peg

72. Donepezil Metabolite M11 beta-glucuronidase
   Donepezil Metabolite M11 + H2O → 6-O-Desmethyldonepezil + D-glucuronate  (cytosol)
   Genes: 868137.3.1852_56.peg

73. Donepezil Metabolite M12 beta-glucuronidase
   Donepezil Metabolite M12 + H2O → 5-O-Desmethyl Donepezil + D-glucuronate  (cytosol)
   Genes: 868137.3.1852_56.peg

74. Donepezil Metabolite M13 beta-glucuronidase
   Donepezil Metabolite M13 + H2O → Donepezil Metabolite M9 + D-glucuronate  (cytosol)
   Genes: 868137.3.1852_56.peg

75. Donepezil Metabolite M14 beta-glucuronidase
   Donepezil Metabolite M14 + H2O → Donepezil Metabolite M9 + D-glucuronate  (cytosol)
   Genes: 868137.3.1852_56.peg

76. Etravarine Dihydroxylated Glucuronide beta-glucuronidase
   Etravarine Dihydroxylated Glucuronide + H2O → Etravarine Dihydroxylated (M4, M5, M6) + D-glucuronate + H+  (cytosol)
   Genes: 868137.3.1852_56.peg

77. Dihydroxyvoriconazole Glucuronide beta-glucuronidase
   Dihydroxyvoriconazole Glucuronide + H2O → Dihydroxyvoriconazole + D-glucuronate + H+  (cytosol)
   Genes: 868137.3.1852_56.peg

78. Dextrorphan O-Glucuronide beta-glucuronidase
   Dextrorphan O-Glucuronide + H2O → Dextrorphan + D-glucuronate + H+  (cytosol)
   Genes: 868137.3.1852_56.peg

79. Efavirenz Glucuronide beta-glucuronidase
   Efavirenz Glucuronide + H2O → Efavirenz + D-glucuronate + H+  (cytosol)
   Genes: 868137.3.1852_56.peg

80. Eltrombopag Glucuronide (M2) beta-glucuronidase
   Eltrombopag Glucuronide (M2) + H2O → Eltrombopag + D-glucuronate + H+  (cytosol)
   Genes: 868137.3.1852_56.peg

81. Eltrombopag M4 (Glucuronide Conjugate) beta-glucuronidase
   Eltrombopag M4 (Glucuronide Conjugate) + H2O → D-glucuronate + H+ + Sb_Y (Intermediate Of M4)  (cytosol)
   Genes: 868137.3.1852_56.peg

82. Estradiol-17-glucuronide beta-glucuronidase
   17beta-estradiol 3-glucosiduronic acid + H2O → Estradiol c + D-glucuronate + H+  (cytosol)
   Genes: 868137.3.1852_56.peg

83. Estriol-16-glucuronide beta-glucuronidase
   16-Glucuronide-estriol + H2O → Estriol c + D-glucuronate + H+  (cytosol)
   Genes: 868137.3.1852_56.peg

84. Estrone-3-glucuronide beta-glucuronidase
   estrone 3-glucosiduronic acid + H2O → Estrone cytosol + D-glucuronate + H+  (cytosol)
   Genes: 868137.3.1852_56.peg

85. Ezetimibe Glucuronide beta-glucuronidase
   Ezetimibe Glucuronide + H2O → Ezetimibe + D-glucuronate  (cytosol)
   Genes: 868137.3.1852_56.peg

86. Cytosine Deaminase (5-Fluorocytosine)
   5-Fluorocytosine + H2O + H+ → 5-Fluorouracil + Ammonium  (cytosol)
   Genes: 868137.3.476.peg

87. Cytosine Deaminase (5-Fluorocytosine), periplasmatic
   5-Fluorocytosine + H2O + H+ → 5-Fluorouracil + Ammonium  (periplasm)

88. fluvstatin-glucuronide beta-glucuronidase
   fluvstatin-glucuronide + H2O → fluvastatin + D-glucuronate  (cytosol)
   Genes: 868137.3.1852_56.peg

89. des-isopropyl-dihydro-fluvastatin-tetranor-glucuronide beta-glucuronidase
   des-isopropyl-dihydro-fluvastatin-tetranor-glucuronide + H2O → des-isopropyl-dihydro-fluvastatin-tetranor + D-glucuronate  (cytosol)
   Genes: 868137.3.1852_56.peg

90. Galantamine Glucuronide beta-glucuronidase
   Galantamine Glucuronide + H2O → D-glucuronate + Galantamine  (cytosol)
   Genes: 868137.3.1852_56.peg

91. Gemfibrozil 1-O-Beta-Glucuronide beta-glucuronidase
   Gemfibrozil 1-O-Beta-Glucuronide + H2O → D-glucuronate + Gemfibrozil + H+  (cytosol)
   Genes: 868137.3.1852_56.peg

92. M3 Glucuronide beta-glucuronidase
   M3 Glucuronide + H2O → D-glucuronate + Gemfibrozil M3 (Benzoic Acid Metabolite) + H+  (cytosol)
   Genes: 868137.3.1852_56.peg

93. M2 Glucuronide beta-glucuronidase
   M2 Glucuronide + H2O → D-glucuronate + Gemfibrozil M2 (Benzyl Alcohol Metabolite) + H+  (cytosol)
   Genes: 868137.3.1852_56.peg

94. M1 Glucuronide beta-glucuronidase
   M1 Glucuronide + H2O → D-glucuronate + Gemfibrozil M1 (4-Ring Hydroxylated Metabolite) + H+  (cytosol)
   Genes: 868137.3.1852_56.peg

95. glucuronide-thiomethyl-acetaminophen conjugate beta-glucuronidase
   glucuronide-thiomethyl-acetaminophen conjugate + H2O → D-glucuronate + thiomethyl-conjugate-acetaminophen  (cytosol)
   Genes: 868137.3.1852_56.peg

96. H+/K+ Gastric/Non-Gastric P-ATPase And ABC ATPase, periplasmatic, EC 3.6.3.10, 3.6.3.12
   ATP [cytosol] + H2O [cytosol] + potassium [periplasm] → ADP [cytosol] + H+ [periplasm] + potassium [cytosol] + phosphate [cytosol]

97. Hesperetin 3 7-Diglucuronide beta-glucuronidase
   H2O + Hesperetin 3,7-Diglucuronide → D-glucuronate + Hesperetin 7-O-Glucuronide (Aglycone Of Hesperidin)  (cytosol)
   Genes: 868137.3.1852_56.peg

98. Hesperetin 7-O-Glucuronide (Aglycone Of Hesperidin) beta-glucuronidase
   H2O + Hesperetin 7-O-Glucuronide (Aglycone Of Hesperidin) → D-glucuronate + Hesperetin  (cytosol)
   Genes: 868137.3.1852_56.peg

99. Hesperetin 3 7-Diglucuronide beta-glucuronidase
   H2O + Hesperetin 3,7-Diglucuronide → D-glucuronate + Hesperetin 3-O-Glucuronide (Aglycone Of Hesperidin)  (cytosol)
   Genes: 868137.3.1852_56.peg

100. Hesperetin 3-O-Glucuronide (Aglycone Of Hesperidin) beta-glucuronidase
   H2O + Hesperetin 3-O-Glucuronide (Aglycone Of Hesperidin) → D-glucuronate + Hesperetin  (cytosol)
   Genes: 868137.3.1852_56.peg

101. Hesperetin 3-O-Glucuronide 7-Sulfate beta-glucuronidase
   H2O + Hesperetin 3-O-Glucuronide 7-Sulfate → D-glucuronate + H+ + Hesperetin 7-O-Sulfate  (cytosol)
   Genes: 868137.3.1852_56.peg

102. Hesperetin 7-O-Glucuronide 3-Sulfate beta-glucuronidase
   H2O + Hesperetin 7-O-Glucuronide 3-Sulfate → D-glucuronate + H+ + Hesperetin 3-O-Sulfate  (cytosol)
   Genes: 868137.3.1852_56.peg

103. ibuprofen acyl glucuronide beta-glucuronidase
   H2O + ibuprofen acyl glucuronide → D-glucuronate + H+ + ibuprofen-S  (cytosol)
   Genes: 868137.3.1852_56.peg

104. Indomethacin Glucuronide beta-glucuronidase
   H2O + Indomethacin Glucuronide → D-glucuronate + H+ + Indomethacin  (cytosol)
   Genes: 868137.3.1852_56.peg

105. Indanyl Glucuronide M1 beta-glucuronidase
   H2O + Indanyl Glucuronide M1 → D-glucuronate + H+ + Indinavir  (cytosol)
   Genes: 868137.3.1852_56.peg

106. 5-aminosalicylic acid acetylation
   Acetyl-CoA + Isoniazid ⇌ N-Acetylisoniazid + CoA  (cytosol)
   Genes: 868137.3.1719_48.peg

107. Isosorbide 5-Mononitrate 2-Beta-D-Glucuronide beta-glucuronidase
   H2O + Isosorbide 5-Mononitrate 2-Beta-D-Glucuronide → D-glucuronate + Isosorbide 5-Mononitrate  (cytosol)
   Genes: 868137.3.1852_56.peg

108. Ketoprofen Glucuronide beta-glucuronidase
   H2O + Ketoprofen Glucuronide → D-glucuronate + H+ + Ketoprofen (2-(3-Benzoylphenyl)Propionic Acid)  (cytosol)
   Genes: 868137.3.1852_56.peg

109. Losartan-N1-glucuronide beta-glucuronidase
   H2O + Losartan-N1-glucuronide → D-glucuronate + H+ + Losartan  (cytosol)
   Genes: 868137.3.1852_56.peg

110. Losartan-M4 (glucuronide derivative) beta-glucuronidase
   H2O + Losartan-M4 (glucuronide derivative) → D-glucuronate + H+ + Losartan-E3174/ losartan-M6  (cytosol)
   Genes: 868137.3.1852_56.peg

111. Losartan-N2-glucuronide / Losartan-M7 beta-glucuronidase
   H2O + Losartan-N2-glucuronide / Losartan-M7 → D-glucuronate + H+ + Losartan  (cytosol)
   Genes: 868137.3.1852_56.peg

112. Midazolam-glucuronide beta-glucuronidase
   H2O + Midazolam-Glucuronide → D-glucuronate + H+ + Midazolam  (cytosol)
   Genes: 868137.3.1852_56.peg

113. Midazolam Glucuronide beta-glucuronidase
   H2O + Midazolam Glucuronide → D-glucuronate + Midazolam  (cytosol)
   Genes: 868137.3.1852_56.peg

114. Misonidazole Glucuronide beta-glucuronidase
   H2O + Misonidazole Glucuronide → D-glucuronate + Misonidazole  (cytosol)
   Genes: 868137.3.1852_56.peg

115. Morphine 3-Glucuronide beta-glucuronidase
   H2O + Morphine 3-Glucuronide → D-glucuronate + H+ + Morphine  (cytosol)
   Genes: 868137.3.1852_56.peg

116. Morphine 6-Glucuronide beta-glucuronidase
   H2O + Morphine 6-Glucuronide → D-glucuronate + H+ + Morphine  (cytosol)
   Genes: 868137.3.1852_56.peg

117. Metronidazole Beta-D-Glucuronide beta-glucuronidase
   H2O + Metronidazole Beta-D-Glucuronide → D-glucuronate + Metronidazole  (cytosol)
   Genes: 868137.3.1852_56.peg

118. Nisoldipine (M5) Glucuronide beta-glucuronidase
   H2O + Nisoldipine (M5) Glucuronide → D-glucuronate + H+ + Nisoldipine (M5)  (cytosol)
   Genes: 868137.3.1852_56.peg

119. Norverapamil Glucuronide beta-glucuronidase
   H2O + H+ + Norverapamil Glucuronide → D-glucuronate + Norverapamil  (cytosol)
   Genes: 868137.3.1852_56.peg

120. beta-glucuronidase reaction product export Norverapamil, periplasmatic
   Norverapamil [cytosol] → Norverapamil [periplasm]

121. N-Hydroxylated Phenacetin Glucuronide beta-glucuronidase
   N-Hydroxylated Phenacetin Glucuronide + H2O → N-Hydroxylated Phenacetin + D-glucuronate  (cytosol)
   Genes: 868137.3.1852_56.peg

122. O-Desmethylepigalantamine Glucuronide beta-glucuronidase
   H2O + O-Desmethylepigalantamine Glucuronide → D-glucuronate + O-Desmethylepigalantamine  (cytosol)
   Genes: 868137.3.1852_56.peg

123. O-Desmethylgalantamine Glucuronide beta-glucuronidase
   H2O + O-Desmethylgalantamine Glucuronide → D-glucuronate + O-Desmethylgalantamine  (cytosol)
   Genes: 868137.3.1852_56.peg

124. Etravarine Monohydroxylated Glucuronide (M7) beta-glucuronidase
   H2O + Etravarine Monohydroxylated Glucuronide (M7) → D-glucuronate + H+ + Etravarine Monohydroxylated (M1, M2, M3)  (cytosol)
   Genes: 868137.3.1852_56.peg

125. Phenobarbital O-Glucuronide beta-glucuronidase
   H2O + Phenobarbital O-Glucuronide → D-glucuronate + P-Hydroxyphenobarbital  (cytosol)
   Genes: 868137.3.1852_56.peg

126. 3-(3-Hydroxyphenyl)Propionate Glucuronide beta-glucuronidase
   H2O + 3-(3-Hydroxyphenyl)Propionate Glucuronide → D-glucuronate + p-hydroxyphenylpropionic acid  (cytosol)
   Genes: 868137.3.1852_56.peg

127. Phenacetin Glucuronide beta-glucuronidase
   H2O + Phenacetin Glucuronide → N-Hydroxylated Phenacetin + D-glucuronate  (cytosol)
   Genes: 868137.3.1852_56.peg

128. Probenecid Acyl Beta-D-Glucuronide beta-glucuronidase
   H2O + Probenecid Acyl Beta-D-Glucuronide → D-glucuronate + H+ + Probenecid  (cytosol)
   Genes: 868137.3.1852_56.peg

129. Prontosil Glucuronide beta-glucuronidase
   H2O + Prontosil Glucuronide → D-glucuronate + Prontosil  (cytosol)
   Genes: 868137.3.1852_56.peg

130. Propranolol Glucuronide beta-glucuronidase
   H2O + Propranolol Glucuronide → D-glucuronate + Propranolol  (cytosol)
   Genes: 868137.3.1852_56.peg

131. Paroxetine Mii Glucuronide beta-glucuronidase
   H2O + Paroxetine Mii Glucuronide → D-glucuronate + H+ + Paroxetine Mii  (cytosol)
   Genes: 868137.3.1852_56.peg

132. Paroxetine Mi Glucuronide beta-glucuronidase
   H2O + Paroxetine Mi Glucuronide → D-glucuronate + H+ + Paroxetine Mi  (cytosol)
   Genes: 868137.3.1852_56.peg

133. pitavastatin-glucuronide beta-glucuronidase
   2 H2O + pitavastatin-glucuronide → 2 D-glucuronate + 2 H+ + pitavastatin  (cytosol)
   Genes: 868137.3.1852_56.peg

134. pravastatin glucuronide beta-glucuronidase
   H2O + pravastatin glucuronide → D-glucuronate + pravastatin  (cytosol)
   Genes: 868137.3.1852_56.peg

135. Lactam N-Glucuronide Of R406 beta-glucuronidase
   H2O + Lactam N-Glucuronide Of R406 → D-glucuronate + H+ + R406  (cytosol)
   Genes: 868137.3.1852_56.peg

136. Glucuronide R529 beta-glucuronidase
   H2O + Glucuronide R529 → D-glucuronate + H+ + R529  (cytosol)
   Genes: 868137.3.1852_56.peg

137. Regorafenib-glucuronide beta-glucuronidase
   H2O + regorafenib-N-ß-glucuronide → D-glucuronate + H+ + Regorafenib  (cytosol)
   Genes: 868137.3.1852_56.peg

138. Repaglinide Acyl-Beta-D-Glucuronide beta-glucuronidase
   H2O + Repaglinide Acyl-Beta-D-Glucuronide → D-glucuronate + H+ + Repaglinide  (cytosol)
   Genes: 868137.3.1852_56.peg

139. SKF 104557 Carbamyl Glucuronide beta-glucuronidase
   H2O + SKF 104557 Carbamyl Glucuronide → CO2 + D-glucuronate + H+ + SKF 104557 (N-Despropyl Ropinirole)  (cytosol)
   Genes: 868137.3.1852_56.peg

140. SKF 96990 Glucuronide beta-glucuronidase
   H2O + SKF 96990 Glucuronide → D-glucuronate + SKF 96990  (cytosol)
   Genes: 868137.3.1852_56.peg

141. SKF 89124 Glucuronide beta-glucuronidase
   H2O + SKF 89124 Glucuronide → D-glucuronate + Hydroxy Ropinirole  (cytosol)
   Genes: 868137.3.1852_56.peg

142. rosuvastatin-glucuronide beta-glucuronidase
   2 H2O + rosuvastatin-glucuronide → 2 D-glucuronate + 2 H+ + rosuvastatin  (cytosol)
   Genes: 868137.3.1852_56.peg

143. R-6-Hydroxywarfarin Glucuronate beta-glucuronidase
   R-6-Hydroxywarfarin Glucuronate + H2O → R-6-Hydroxywarfarin + D-glucuronate + 2 H+  (cytosol)
   Genes: 868137.3.1852_56.peg

144. R-7-Hydroxy Warfarin Glucuronate beta-glucuronidase
   R-7-Hydroxy Warfarin Glucuronate + H2O → R-7-Hydroxywarfarin + D-glucuronate + 2 H+  (cytosol)
   Genes: 868137.3.1852_56.peg

145. R-8-Hydroxywarfarin Glucuronate beta-glucuronidase
   R-8-Hydroxywarfarin Glucuronate + H2O → R-8-Hydroxywarfarin + D-glucuronate + 2 H+  (cytosol)
   Genes: 868137.3.1852_56.peg

146. SCH 488128 beta-glucuronidase
   H2O + SCH 488128 → Ezetimibe + D-glucuronate  (cytosol)
   Genes: 868137.3.1852_56.peg

147. SCH 57871 Glucuronide beta-glucuronidase
   H2O + SCH 57871 Glucuronide → D-glucuronate + SCH 57871  (cytosol)
   Genes: 868137.3.1852_56.peg

148. Selenate reductase (2-demethylmenaquinone), periplasmatic
   2-Demethylmenaquinol 8 [cytosol] + selenate [periplasm] → 2-Demethylmenaquinone 8 [cytosol] + H2O [periplasm] + selenite [periplasm]

149. Selenate reductase (Menaquinol), periplasmatic
   Menaquinol 8 [cytosol] + selenate [periplasm] → H2O [periplasm] + Menaquinone 8 [cytosol] + selenite [periplasm]

150. Nw 1689 Acyl Glucuronide beta-glucuronidase
   H2O + Nw 1689 Acyl Glucuronide → D-glucuronate + H+ + Nw 1689 (N-Dealkylated Safinamide)  (cytosol)
   Genes: 868137.3.1852_56.peg

151. Sulfathiazole Glucuronide beta-glucuronidase
   H2O + Sulfathiazole Glucuronide → D-glucuronate + Sulfathiazole  (cytosol)
   Genes: 868137.3.1852_56.peg

152. simvastatin-acyl-glucuronide beta-glucuronidase
   H2O + simvastatin-acyl-glucuronide → D-glucuronate + H+ + simvastatin dihydroxy acid form  (cytosol)
   Genes: 868137.3.1852_56.peg

153. 2-Sulfamoylacetylphenol Glucuronide beta-glucuronidase
   H2O + 2-Sulfamoylacetylphenol Glucuronide → D-glucuronate + H+ + 2-Sulfamoylacetylphenol  (cytosol)
   Genes: 868137.3.1852_56.peg

154. SN38 glucuronide beta-glucuronidase
   H2O + SN38 glucuronide → D-glucuronate + H+ + SN-38  (cytosol)
   Genes: 868137.3.1852_56.peg

155. Sulfinpyrazone Glucuronide beta-glucuronidase
   H2O + Sulfinpyrazone Glucuronide → D-glucuronate + Sulfinpyrazone  (cytosol)
   Genes: 868137.3.1852_56.peg

156. Sulfinpyrazone Sulfone Glucuronide beta-glucuronidase
   H2O + Sulfinpyrazone Sulfone Glucuronide → D-glucuronate + Sulfinpyrazone Sulfone  (cytosol)
   Genes: 868137.3.1852_56.peg

157. Sitagliptin M3 (Ether Glucuronide Conjugate Of A Hydroxylated Derivative) beta-glucuronidase
   H2O + Sitagliptin M3 (Ether Glucuronide Conjugate Of A Hydroxylated Derivative) → D-glucuronate + Sitagliptin  (cytosol)
   Genes: 868137.3.1852_56.peg

158. Sitagliptin M4 (N-Carbomyl Glucuronide Conjugate) beta-glucuronidase
   H2O + H+ + Sitagliptin M4 (N-Carbomyl Glucuronide Conjugate) → CO2 + D-glucuronate + Sitagliptin  (cytosol)
   Genes: 868137.3.1852_56.peg

159. S-4-Hydroxywarfarin Glucuronate beta-glucuronidase
   S-4-Hydroxywarfarin Glucuronate + H2O → S-4-Hydroxywarfarin + D-glucuronate + 2 H+  (cytosol)
   Genes: 868137.3.1852_56.peg

160. S-6-Hydroxywarfarin Glucuronate beta-glucuronidase
   S-6-Hydroxywarfarin Glucuronate + H2O → S-6-Hydroxywarfarin + D-glucuronate + 2 H+  (cytosol)
   Genes: 868137.3.1852_56.peg

161. N-(2-Methyl-3-Chlorophenyl)-Anthranilic Acid beta-glucuronidase
   H2O + N-(2-Methyl-3-Chlorophenyl)-Anthranilic Acid → D-glucuronate + H+ + Tolfenamic Acid  (cytosol)
   Genes: 868137.3.1852_56.peg

162. Troglitazone Glucuronide beta-glucuronidase
   H2O + Troglitazone Glucuronide → D-glucuronate + Troglitazone  (cytosol)
   Genes: 868137.3.1852_56.peg

163. NAD(P) transhydrogenase, periplasmatic, EC 1.6.1.1
   2 H+ [periplasm] + NADH [cytosol] + NADP+ [cytosol] → 2 H+ [cytosol] + NAD+ [cytosol] + NADPH [cytosol]

164. N-(2-Hydroxymethyl-3-Chlorophenyl)-Anthranilic Acid beta-glucuronidase
   H2O + N-(2-Hydroxymethyl-3-Chlorophenyl)-Anthranilic Acid → D-glucuronate + H+ + Tolfenamic Acid 2  (cytosol)
   Genes: 868137.3.1852_56.peg

165. N-(2-Hydroxymethyl-3-Chloro-4-Hydroxyphenyl)-Anthranilic Acid beta-glucuronidase
   H2O + N-(2-Hydroxymethyl-3-Chloro-4-Hydroxyphenyl)-Anthranilic Acid → D-glucuronate + H+ + Tolfenamic Acid 2A  (cytosol)
   Genes: 868137.3.1852_56.peg

166. N-(2-Formyl-3-Chlorophenyl) Anthranilic Acid beta-glucuronidase
   H2O + N-(2-Formyl-3-Chlorophenyl) Anthranilic Acid → D-glucuronate + H+ + Tolfenamic Acid 3  (cytosol)
   Genes: 868137.3.1852_56.peg

167. Tolfenamic Acid M4A beta-glucuronidase
   H2O + Tolfenamic Acid M4A → D-glucuronate + H+ + Tolfenamic Acid 1A  (cytosol)
   Genes: 868137.3.1852_56.peg

168. N-(2-Methyl-3- Chloro-4-Hydroxyphenyl)-Anthranilic Acid beta-glucuronidase
   H2O + N-(2-Methyl-3- Chloro-4-Hydroxyphenyl)-Anthranilic Acid → D-glucuronate + H+ + Tolfenamic Acid 1A  (cytosol)
   Genes: 868137.3.1852_56.peg

169. Tolfenamic Acid M5A beta-glucuronidase
   H2O + Tolfenamic Acid M5A → D-glucuronate + Tolfenamic Acid 1B  (cytosol)
   Genes: 868137.3.1852_56.peg

170. Tolfenamic Acid M5B beta-glucuronidase
   H2O + Tolfenamic Acid M5B → D-glucuronate + N-(2-Methyl-3-Chloro-5-Hydroxyphenyl)-Anthranilic Acid  (cytosol)
   Genes: 868137.3.1852_56.peg

171. N-(2-Methyl-3-Chloro-5-Hydroxyphenyl)-Anthranilic Acid beta-glucuronidase
   H2O + N-(2-Methyl-3-Chloro-5-Hydroxyphenyl)-Anthranilic Acid → D-glucuronate + H+ + Tolfenamic Acid 1B  (cytosol)
   Genes: 868137.3.1852_56.peg

172. N-(2-Carboxy-3-Chlorophenyl)-Anthranilic Acid beta-glucuronidase
   H2O + N-(2-Carboxy-3-Chlorophenyl)-Anthranilic Acid → D-glucuronate + H+ + Tolfenamic Acid 4  (cytosol)
   Genes: 868137.3.1852_56.peg

173. N-(2-Methyl-3-Chloro-4-Metoxyphenyl)-Anthranilic Acid beta-glucuronidase
   H2O + N-(2-Methyl-3-Chloro-4-Metoxyphenyl)-Anthranilic Acid → D-glucuronate + H+ + Tolfenamic Acid 1X  (cytosol)
   Genes: 868137.3.1852_56.peg

174. Telmisartan Glucuronide beta-glucuronidase
   H2O + Telmisartan Glucuronide → D-glucuronate + H+ + Telmisartan  (cytosol)
   Genes: 868137.3.1852_56.peg

175. Tolcapone N-Acetyl Amino Glucuronide beta-glucuronidase
   H2O + Tolcapone N-Acetyl Amino Glucuronide → D-glucuronate + Tolcapone N-Acetyl Amino Metabolite  (cytosol)
   Genes: 868137.3.1852_56.peg

176. Tolcapone Amine Glucuronide beta-glucuronidase
   H2O + Tolcapone Amine Glucuronide → D-glucuronate + Tolcapone Amine Derivative  (cytosol)
   Genes: 868137.3.1852_56.peg

177. Tolcapone 3-Beta-D-Glucuronide beta-glucuronidase
   H2O + Tolcapone 3-Beta-D-Glucuronide → D-glucuronate + Tolcapone  (cytosol)
   Genes: 868137.3.1852_56.peg

178. Tempol 1-O-Glucuronide And 4-O-Glucoside beta-glucuronidase
   H2O + Tempol 1-O-Glucuronide And 4-O-Glucoside → D-glucuronate + H+ + Tempol 4-O-Glucoside  (cytosol)
   Genes: 868137.3.1852_56.peg

179. Tempol 4-O-Glucuronide beta-glucuronidase
   H2O + Tempol 4-O-Glucuronide → D-glucuronate + H+ + Tempol Hydroxylamine  (cytosol)
   Genes: 868137.3.1852_56.peg

180. thiomethyl-sulphoxide-acetaminophen-glucuronide beta-glucuronidase
   H2O + thiomethyl-sulphoxide-acetaminophen-glucuronide → D-glucuronate + thiomethyl-sulphoxide-conjugate-acetaminophen  (cytosol)
   Genes: 868137.3.1852_56.peg

181. Eltrombopag M3 (Glucuronide Conjugate) beta-glucuronidase
   2 S-Adenosyl-L-homocysteine + Eltrombopag M3 (Glucuronide Conjugate) + 4 H+ + 2 NADH → 2 S-Adenosyl-L-methionine + D-glucuronate + 2 NAD+ + Sb-611855 (Intermediate Of M3)  (cytosol)
   Genes: 868137.3.1852_56.peg

182. glucuronide-conjugate of 3-methoxy-acetaminophen beta-glucuronidase
   S-Adenosyl-L-methionine + glucuronide-conjugate of 3-methoxy-acetaminophen + H2O → 3-methoxy-acetaminophen + S-Adenosyl-L-homocysteine + D-glucuronate + H+  (cytosol)
   Genes: 868137.3.1852_56.peg

Subsystem: Drug metabolism